model_with_databases_subs (diCenzo-Lab/011_2023_Soybean_FBA): Glycolysis / Gluconeogenesis rn00710 Carbon fixation in photosynthetic organisms rn01100 Metabolic pathways rn01110 Biosynthesis of secondary metabolites rn01120 Microbial metabolism in diverse environments rn01200 Carbon metabolism rn01230 Biosynthesis of amino acids MODULE M00001 Glycolysis (Embden-Meyerhof pathway), glucose => pyruvate M00002 Glycolysis, core module involving three-carbon compounds M00003 Gluconeogenesis, oxaloacetate => fructose-6P M00165 Reductive pentose phosphate cycle (Calvin cycle) M00166 Reductive pentose phosphate cycle, ribulose-5P => glyceraldehyde-3P M00308 Semi-phosphorylative Entner-Doudoroff pathway, gluconate => glycerate-3P M00552 D-galactonate degradation, De Ley-Doudoroff pathway, D-galactonate => glycerate-3P
Organism: an organism or community that the file does not name
12 reactions and 47 genes.

1. Leave R GAPOXNPHOSPHN-RXN c (Leave_MNXR144948_c)
   Leave_GAP + Leave_NAD + Leave_Pi <-> Leave_DPG + Leave_NADH + Leave_PROTON  (cytosol)
   Genes: Leave_GN7V-46171 or Leave_GN7V-44444 or Leave_GN7V-54075 or Leave_GN7V-57445 or Leave_GN7V-53553 or Leave_GN7V-66521 or Leave_GN7V-45370 or Leave_GN7V-47655 or Leave_GN7V-49632 or Leave_GN7V-51082 or Leave_GN7V-51273 or Leave_GN7V-56340 or Leave_GN7V-58526 or Leave_GN7V-58711 or Leave_GN7V-59014 or Leave_GN7V-60975

2. Leave R PHOSGLYPHOS-RXN c (Leave_MNXR102538_c)
   Leave_ATP + Leave_G3P <-> Leave_ADP + Leave_DPG  (cytosol)
   Genes: Leave_GN7V-41144 or Leave_GN7V-48188 or Leave_GN7V-48876 or Leave_GN7V-51855 or Leave_GN7V-54103 or Leave_GN7V-62886

3. Leave R GAPOXNPHOSPHN-RXN p (Leave_MNXR144948_p)
   Leave_GAP + Leave_NAD + Leave_Pi <-> Leave_DPG + Leave_NADH + Leave_PROTON  (compartment p)
   Genes: Leave_GN7V-46171 or Leave_GN7V-44444 or Leave_GN7V-54075 or Leave_GN7V-57445 or Leave_GN7V-53553 or Leave_GN7V-66521 or Leave_GN7V-45370 or Leave_GN7V-47655 or Leave_GN7V-49632 or Leave_GN7V-51082 or Leave_GN7V-51273 or Leave_GN7V-56340 or Leave_GN7V-58526 or Leave_GN7V-58711 or Leave_GN7V-59014 or Leave_GN7V-60975

4. Leave R PHOSGLYPHOS-RXN p (Leave_MNXR102538_p)
   Leave_ATP + Leave_G3P <-> Leave_ADP + Leave_DPG  (compartment p)
   Genes: Leave_GN7V-41144 or Leave_GN7V-48188 or Leave_GN7V-48876 or Leave_GN7V-51855 or Leave_GN7V-54103 or Leave_GN7V-62886

5. Root R GAPOXNPHOSPHN-RXN c (Root_MNXR144948_c)
   Root_GAP + Root_NAD + Root_Pi <-> Root_DPG + Root_NADH + Root_PROTON  (cytosol)
   Genes: Root_GN7V-46171 or Root_GN7V-44444 or Root_GN7V-54075 or Root_GN7V-57445 or Root_GN7V-53553 or Root_GN7V-66521 or Root_GN7V-45370 or Root_GN7V-47655 or Root_GN7V-49632 or Root_GN7V-51082 or Root_GN7V-51273 or Root_GN7V-56340 or Root_GN7V-58526 or Root_GN7V-58711 or Root_GN7V-59014 or Root_GN7V-60975

6. Root R PHOSGLYPHOS-RXN c (Root_MNXR102538_c)
   Root_ATP + Root_G3P <-> Root_ADP + Root_DPG  (cytosol)
   Genes: Root_GN7V-41144 or Root_GN7V-48188 or Root_GN7V-48876 or Root_GN7V-51855 or Root_GN7V-54103 or Root_GN7V-62886

7. Root R GAPOXNPHOSPHN-RXN p (Root_MNXR144948_p)
   Root_GAP + Root_NAD + Root_Pi <-> Root_DPG + Root_NADH + Root_PROTON  (compartment p)
   Genes: Root_GN7V-46171 or Root_GN7V-44444 or Root_GN7V-54075 or Root_GN7V-57445 or Root_GN7V-53553 or Root_GN7V-66521 or Root_GN7V-45370 or Root_GN7V-47655 or Root_GN7V-49632 or Root_GN7V-51082 or Root_GN7V-51273 or Root_GN7V-56340 or Root_GN7V-58526 or Root_GN7V-58711 or Root_GN7V-59014 or Root_GN7V-60975

8. Root R PHOSGLYPHOS-RXN p (Root_MNXR102538_p)
   Root_ATP + Root_G3P <-> Root_ADP + Root_DPG  (compartment p)
   Genes: Root_GN7V-41144 or Root_GN7V-48188 or Root_GN7V-48876 or Root_GN7V-51855 or Root_GN7V-54103 or Root_GN7V-62886

9. Nodule R GAPOXNPHOSPHN-RXN c (Nodule_MNXR144948_c)
   Nodule_GAP + Nodule_MNXM9 + Nodule_NAD <-> Nodule_DPG + Nodule_MNXM1 + Nodule_NADH  (cytosol)
   Genes: Nodule_GN7V-58526

10. Nodule R PHOSGLYPHOS-RXN c (Nodule_MNXR102538_c)
   Nodule_ATP + Nodule_MNXM126 <-> Nodule_ADP + Nodule_DPG  (cytosol)
   Genes: Nodule_GN7V-48876 or Nodule_GN7V-54103

11. Nodule R GAPOXNPHOSPHN-RXN p (Nodule_MNXR144948_p)
   Nodule_GAP + Nodule_MNXM9 + Nodule_NAD <-> Nodule_DPG + Nodule_MNXM1 + Nodule_NADH  (compartment p)
   Genes: Nodule_GN7V-58526

12. Nodule R PHOSGLYPHOS-RXN p (Nodule_MNXR102538_p)
   Nodule_ATP + Nodule_MNXM126 <-> Nodule_ADP + Nodule_DPG  (compartment p)
   Genes: Nodule_GN7V-48876 or Nodule_GN7V-54103